Transport, envelope in Yarrowia lipolytica CLIB122
Subsystem of blankName (JBiaggi/GECKO), a genome-scale metabolic model of Yarrowia lipolytica CLIB122. It holds 21 reactions.

- (1-3)-beta-D-glucan [cell envelope] ⇌ (1-3)-beta-D-glucan [cytoplasm]. (1-3)-beta-D-glucan transport, no gene assigned.
- choline [cell envelope] ⇌ choline [cytoplasm]. choline transport, no gene assigned.
- ergosterol [cytoplasm] ⇌ ergosterol [cell envelope]. ergosterol transport, no gene assigned.
- zymosterol [cell envelope] ⇌ zymosterol [cytoplasm]. zymosterol transport, no gene assigned.
- ATP [cytoplasm] ⇌ ATP [cell envelope]. ATP transport, cytoplasm-cell envelope, no gene assigned.
- ADP [cytoplasm] ⇌ ADP [cell envelope]. ADP transport, cytoplasm-cell envelope, no gene assigned.
- H+_p+1 [cytoplasm] ⇌ H+_p+1 [cell envelope]. H+ transport, cytoplasm-cell envelope, no gene assigned.
- H2O [cytoplasm] ⇌ H2O [cell envelope]. H2O transport, cytoplasm-cell envelope, no gene assigned.
- phosphate [cytoplasm] ⇌ phosphate [cell envelope]. phosphate transport, cytoplasm-cell envelope, no gene assigned.
- sn-glycero-3-phosphocholine [cell envelope] ⇌ sn-glycero-3-phosphocholine [cytoplasm]. sn-glycero-3-phosphocholine transport, cell envelope-cytoplasm, no gene assigned.
- 1-(sn-glycero-3-phospho)-1D-myo-inositol [cell envelope] ⇌ 1-(sn-glycero-3-phospho)-1D-myo-inositol [cytoplasm]. 1-(sn-glycero-3-phospho)-1D-myo-inositol transport, cell envelope-cytoplasm, no gene assigned.
- palmitate [cell envelope] ⇌ palmitate [cytoplasm]. palmitate transport, cell envelope-cytoplasm, no gene assigned.
- palmitoleate [cell envelope] ⇌ palmitoleate [cytoplasm]. palmitoleate transport, cell envelope-cytoplasm, no gene assigned.
- stearate [cell envelope] ⇌ stearate [cytoplasm]. stearate transport, cell envelope-cytoplasm, no gene assigned.
- oleate [cell envelope] ⇌ oleate [cytoplasm]. oleate transport, cell envelope-cytoplasm, no gene assigned.
- icosanoyl-CoA [cell envelope] ⇌ icosanoyl-CoA [cytoplasm]. icosanoyl-CoA transport, cell envelope-cytoplasm, no gene assigned.
- docosanoyl-CoA [cell envelope] ⇌ docosanoyl-CoA [cytoplasm]. docosanoyl-CoA transport, cell envelope-cytoplasm, no gene assigned.
- tetracosanoyl-CoA [cell envelope] ⇌ tetracosanoyl-CoA [cytoplasm]. tetracosanoyl-CoA transport, cell envelope-cytoplasm, no gene assigned.
- hexacosanoyl-CoA [cell envelope] ⇌ hexacosanoyl-CoA [cytoplasm]. hexacosanoyl-CoA transport, cell envelope-cytoplasm, no gene assigned.
- 1-phosphatidyl-1D-myo-inositol 4,5-bisphosphate [cell envelope] ⇌ 1-phosphatidyl-1D-myo-inositol 4,5-bisphosphate [cytoplasm]. 1-phosphatidyl-1D-myo-inositol 4,5-bisphosphate transport, cell envelope-cytoplasm, no gene assigned.
- 1-phosphatidyl-1D-myo-inositol 4-phosphate [cell envelope] ⇌ 1-phosphatidyl-1D-myo-inositol 4-phosphate [cytoplasm]. 1-phosphatidyl-1D-myo-inositol 4-phosphate transport, cell envelope-cytoplasm, no gene assigned.